ecModel_batch (SysBioChalmers/EnzymeConstrained_humanModels): Folate metabolism
Organism: Homo sapiens
110 reactions and 16 genes.

- folate + NADPH -> pmet_HMR_4656 in the mitochondria. (arm), encoded by DHFR2 or DHFR.
- 5.4466e-06 prot_Q86XF0 [extracellular] + pmet_HMR_4656 [mitochondria] -> dihydrofolate [mitochondria] + NADP+ [mitochondria]. (No1), encoded by DHFR2.
- dihydrofolate + H+ + NADPH -> pmet_HMR_4335 in the mitochondria. (arm), encoded by DHFR2 or DHFR.
- 5.4466e-06 prot_Q86XF0 [extracellular] + pmet_HMR_4335 [mitochondria] -> NADP+ [mitochondria] + THF [mitochondria]. (No1), encoded by DHFR2.
- ATP + formate + THF -> pmet_HMR_4340 in the mitochondria. (arm), encoded by MTHFD2 or MTHFD1L or MTHFD2L.
- pmet_HMR_4340 [mitochondria] + 2.073e-06 prot_P13995 [extracellular] -> 10-formyl-THF [mitochondria] + ADP [mitochondria] + Pi [mitochondria]. (No1), encoded by MTHFD2.
- 10-formyl-THF + H+ -> pmet_HMR_4505 in the mitochondria. (arm), encoded by MTHFD2 or MTHFD1L or MTHFD2L.
- 2.073e-06 prot_P13995 [extracellular] + pmet_HMR_4505 [mitochondria] -> 5,10-methenyl-THF [mitochondria] + H2O [mitochondria]. (No1), encoded by MTHFD2.
- 5,10-methenyl-THF + NADH -> pmet_HMR_4440 in the mitochondria. (arm), encoded by MTHFD2 or MTHFD2L.
- 2.073e-06 prot_P13995 [extracellular] + pmet_HMR_4440 [mitochondria] -> 5,10-methylene-THF [mitochondria] + NAD+ [mitochondria]. (No1), encoded by MTHFD2.
- 5,10-methylene-THF + NAD+ -> pmet_HMR_4440_REV in the mitochondria. (reversible) (arm), encoded by MTHFD2 or MTHFD2L.
- 2.073e-06 prot_P13995 [extracellular] + pmet_HMR_4440_REV [mitochondria] -> 5,10-methenyl-THF [mitochondria] + NADH [mitochondria]. (reversible) (No1), encoded by MTHFD2.
- 5,10-methenyl-THF + NADPH -> pmet_HMR_4444 in the mitochondria. (arm), encoded by MTHFD2 or MTHFD1 or MTHFD1L.
- 2.073e-06 prot_P13995 [extracellular] + pmet_HMR_4444 [mitochondria] -> 5,10-methylene-THF [mitochondria] + NADP+ [mitochondria]. (No1), encoded by MTHFD2.
- 5,10-methylene-THF + NADP+ -> pmet_HMR_4444_REV in the mitochondria. (reversible) (arm), encoded by MTHFD2 or MTHFD1 or MTHFD1L.
- 2.073e-06 prot_P13995 [extracellular] + pmet_HMR_4444_REV [mitochondria] -> 5,10-methenyl-THF [mitochondria] + NADPH [mitochondria]. (reversible) (No1), encoded by MTHFD2.
- 5,10-methenyl-THF [mitochondria] + H2O [mitochondria] + 3.0899e-07 prot_P09622 [extracellular] + 3.0899e-07 prot_P23378 [extracellular] + 3.0899e-07 prot_P23434 [extracellular] + 3.0899e-07 prot_P48728 [extracellular] -> 5-formyl-THF [mitochondria] + H+ [mitochondria]. (No1), encoded by DLD and GCSH and AMT and GLDC.
- 5-formyl-THF [mitochondria] + ATP [mitochondria] + 0.00027778 prot_P49914 [extracellular] -> 5,10-methenyl-THF [mitochondria] + ADP [mitochondria] + Pi [mitochondria]. (No1), encoded by MTHFS.
- 5,10-methenyl-THF + H2O -> pmet_HMR_4505_REV in the mitochondria. (reversible) (arm), encoded by MTHFD2 or MTHFD1L or MTHFD2L.
- 2.073e-06 prot_P13995 [extracellular] + pmet_HMR_4505_REV [mitochondria] -> 10-formyl-THF [mitochondria] + H+ [mitochondria]. (reversible) (No1), encoded by MTHFD2.
- 10-formyl-THF [mitochondria] + 4 ATP [mitochondria] + 4 glutamate [mitochondria] + 0.00023742 prot_Q05932 [extracellular] -> 10-formyl-THF-glu(5) [mitochondria] + 4 ADP [mitochondria] + 4 H+ [mitochondria] + 4 Pi [mitochondria]. (No1), encoded by FPGS.
- 10-formyl-THF-glu(5) [mitochondria] + ATP [mitochondria] + glutamate [mitochondria] + 0.00023742 prot_Q05932 [extracellular] -> 10-formyl-THF-glu(6) [mitochondria] + ADP [mitochondria] + H+ [mitochondria] + Pi [mitochondria]. (No1), encoded by FPGS.
- 10-formyl-THF-glu(6) [mitochondria] + ATP [mitochondria] + glutamate [mitochondria] + 0.00023742 prot_Q05932 [extracellular] -> 10-formyl-THF-glu(7) [mitochondria] + ADP [mitochondria] + H+ [mitochondria] + Pi [mitochondria]. (No1), encoded by FPGS.
- 1.7361e-05 prot_Q6UB35 [extracellular] + pmet_HMR_4505_REV [mitochondria] -> 10-formyl-THF [mitochondria] + H+ [mitochondria]. (reversible) (No2), encoded by MTHFD1L.
- 2.073e-06 prot_Q9H903 [extracellular] + pmet_HMR_4505_REV [mitochondria] -> 10-formyl-THF [mitochondria] + H+ [mitochondria]. (reversible) (No3), encoded by MTHFD2L.
- 2.7778e-05 prot_P11586 [extracellular] + pmet_HMR_4444_REV [mitochondria] -> 5,10-methenyl-THF [mitochondria] + NADPH [mitochondria]. (reversible) (No2), encoded by MTHFD1.
- 1.7361e-05 prot_Q6UB35 [extracellular] + pmet_HMR_4444_REV [mitochondria] -> 5,10-methenyl-THF [mitochondria] + NADPH [mitochondria]. (reversible) (No3), encoded by MTHFD1L.
- 2.073e-06 prot_P11586 [extracellular] + pmet_HMR_4444 [mitochondria] -> 5,10-methylene-THF [mitochondria] + NADP+ [mitochondria]. (No2), encoded by MTHFD1.
- 1.7361e-05 prot_Q6UB35 [extracellular] + pmet_HMR_4444 [mitochondria] -> 5,10-methylene-THF [mitochondria] + NADP+ [mitochondria]. (No3), encoded by MTHFD1L.
- 2.073e-06 prot_Q9H903 [extracellular] + pmet_HMR_4440_REV [mitochondria] -> 5,10-methenyl-THF [mitochondria] + NADH [mitochondria]. (reversible) (No2), encoded by MTHFD2L.
- 2.073e-06 prot_Q9H903 [extracellular] + pmet_HMR_4440 [mitochondria] -> 5,10-methylene-THF [mitochondria] + NAD+ [mitochondria]. (No2), encoded by MTHFD2L.
- 1.7361e-05 prot_Q6UB35 [extracellular] + pmet_HMR_4505 [mitochondria] -> 5,10-methenyl-THF [mitochondria] + H2O [mitochondria]. (No2), encoded by MTHFD1L.
- 2.073e-06 prot_Q9H903 [extracellular] + pmet_HMR_4505 [mitochondria] -> 5,10-methenyl-THF [mitochondria] + H2O [mitochondria]. (No3), encoded by MTHFD2L.
- pmet_HMR_4340 [mitochondria] + 4.5687e-05 prot_Q6UB35 [extracellular] -> 10-formyl-THF [mitochondria] + ADP [mitochondria] + Pi [mitochondria]. (No2), encoded by MTHFD1L.
- pmet_HMR_4340 [mitochondria] + 2.073e-06 prot_Q9H903 [extracellular] -> 10-formyl-THF [mitochondria] + ADP [mitochondria] + Pi [mitochondria]. (No3), encoded by MTHFD2L.
- 4 ATP [mitochondria] + 4 glutamate [mitochondria] + THF [mitochondria] + 0.00023742 prot_Q05932 [extracellular] -> 4 ADP [mitochondria] + 4 H+ [mitochondria] + pentaglutamyl-folate(THF) [mitochondria] + 4 Pi [mitochondria]. (No1), encoded by FPGS.
- ATP [mitochondria] + glutamate [mitochondria] + pentaglutamyl-folate(THF) [mitochondria] + 0.00023742 prot_Q05932 [extracellular] -> ADP [mitochondria] + H+ [mitochondria] + hexaglutamyl-folate(THF) [mitochondria] + Pi [mitochondria]. (No1), encoded by FPGS.
- ATP [mitochondria] + glutamate [mitochondria] + hexaglutamyl-folate(THF) [mitochondria] + 0.00023742 prot_Q05932 [extracellular] -> ADP [mitochondria] + H+ [mitochondria] + heptaglutamyl-folate(THF) [mitochondria] + Pi [mitochondria]. (No1), encoded by FPGS.
- NADP+ + THF -> pmet_HMR_4335_REV in the mitochondria. (reversible) (arm), encoded by DHFR2 or DHFR.
- 5.4466e-06 prot_Q86XF0 [extracellular] + pmet_HMR_4335_REV [mitochondria] -> dihydrofolate [mitochondria] + H+ [mitochondria] + NADPH [mitochondria]. (reversible) (No1), encoded by DHFR2.
- 4 ATP [mitochondria] + dihydrofolate [mitochondria] + 4 glutamate [mitochondria] + 0.00023742 prot_Q05932 [extracellular] -> 4 ADP [mitochondria] + 4 H+ [mitochondria] + pentaglutamyl-folate(DHF) [mitochondria] + 4 Pi [mitochondria]. (No1), encoded by FPGS.
- ATP [mitochondria] + glutamate [mitochondria] + pentaglutamyl-folate(DHF) [mitochondria] + 0.00023742 prot_Q05932 [extracellular] -> ADP [mitochondria] + H+ [mitochondria] + hexaglutamyl-folate(DHF) [mitochondria] + Pi [mitochondria]. (No1), encoded by FPGS.
- ATP [mitochondria] + glutamate [mitochondria] + hexaglutamyl-folate(DHF) [mitochondria] + 0.00023742 prot_Q05932 [extracellular] -> ADP [mitochondria] + H+ [mitochondria] + heptaglutamyl-folate(DHF) [mitochondria] + Pi [mitochondria]. (No1), encoded by FPGS.
- 5.4466e-06 prot_P00374 [extracellular] + pmet_HMR_4335_REV [mitochondria] -> dihydrofolate [mitochondria] + H+ [mitochondria] + NADPH [mitochondria]. (reversible) (No2), encoded by DHFR.
- 5.4466e-06 prot_P00374 [extracellular] + pmet_HMR_4335 [mitochondria] -> NADP+ [mitochondria] + THF [mitochondria]. (No2), encoded by DHFR.
- 5.4466e-06 prot_P00374 [extracellular] + pmet_HMR_4656 [mitochondria] -> dihydrofolate [mitochondria] + NADP+ [mitochondria]. (No2), encoded by DHFR.
- 10-formyl-THF-glu(7) + H2O + 5.763e-06 prot_Q92820 -> 10-formyl-THF-glu(6) + glutamate in the extracellular. (No1), encoded by GGH.
- 10-formyl-THF-glu(6) + H2O + 5.763e-06 prot_Q92820 -> 10-formyl-THF-glu(5) + glutamate in the extracellular. (No1), encoded by GGH.
- 10-formyl-THF-glu(5) + 4 H2O + 5.763e-06 prot_Q92820 -> 10-formyl-THF + 4 glutamate in the extracellular. (No1), encoded by GGH.
- 10-formyl-THF-glu(7) [lysosome] + H2O [lysosome] + 5.763e-06 prot_Q92820 [extracellular] -> 10-formyl-THF-glu(6) [lysosome] + glutamate [lysosome]. (No1), encoded by GGH.
- 10-formyl-THF-glu(6) [lysosome] + H2O [lysosome] + 5.763e-06 prot_Q92820 [extracellular] -> 10-formyl-THF-glu(5) [lysosome] + glutamate [lysosome]. (No1), encoded by GGH.
- 10-formyl-THF-glu(5) [lysosome] + 4 H2O [lysosome] + 5.763e-06 prot_Q92820 [extracellular] -> 10-formyl-THF [lysosome] + 4 glutamate [lysosome]. (No1), encoded by GGH.
- H2O + heptaglutamyl-folate(DHF) + 5.763e-06 prot_Q92820 -> glutamate + hexaglutamyl-folate(DHF) in the extracellular. (No1), encoded by GGH.
- H2O + hexaglutamyl-folate(DHF) + 5.763e-06 prot_Q92820 -> glutamate + pentaglutamyl-folate(DHF) in the extracellular. (No1), encoded by GGH.
- 4 H2O + pentaglutamyl-folate(DHF) + 5.763e-06 prot_Q92820 -> dihydrofolate + 4 glutamate in the extracellular. (No1), encoded by GGH.
- H2O [lysosome] + heptaglutamyl-folate(DHF) [lysosome] + 5.763e-06 prot_Q92820 [extracellular] -> glutamate [lysosome] + hexaglutamyl-folate(DHF) [lysosome]. (No1), encoded by GGH.
- H2O [lysosome] + hexaglutamyl-folate(DHF) [lysosome] + 5.763e-06 prot_Q92820 [extracellular] -> glutamate [lysosome] + pentaglutamyl-folate(DHF) [lysosome]. (No1), encoded by GGH.
- 4 H2O [lysosome] + pentaglutamyl-folate(DHF) [lysosome] + 5.763e-06 prot_Q92820 [extracellular] -> dihydrofolate [lysosome] + 4 glutamate [lysosome]. (No1), encoded by GGH.
- H2O + heptaglutamyl-folate(THF) + 5.763e-06 prot_Q92820 -> glutamate + hexaglutamyl-folate(THF) in the extracellular. (No1), encoded by GGH.
- H2O + hexaglutamyl-folate(THF) + 5.763e-06 prot_Q92820 -> glutamate + pentaglutamyl-folate(THF) in the extracellular. (No1), encoded by GGH.
- 4 H2O + pentaglutamyl-folate(THF) + 5.763e-06 prot_Q92820 -> 4 glutamate + THF in the extracellular. (No1), encoded by GGH.
- H2O [lysosome] + heptaglutamyl-folate(THF) [lysosome] + 5.763e-06 prot_Q92820 [extracellular] -> glutamate [lysosome] + hexaglutamyl-folate(THF) [lysosome]. (No1), encoded by GGH.
- H2O [lysosome] + hexaglutamyl-folate(THF) [lysosome] + 5.763e-06 prot_Q92820 [extracellular] -> glutamate [lysosome] + pentaglutamyl-folate(THF) [lysosome]. (No1), encoded by GGH.
- 4 H2O [lysosome] + pentaglutamyl-folate(THF) [lysosome] + 5.763e-06 prot_Q92820 [extracellular] -> 4 glutamate [lysosome] + THF [lysosome]. (No1), encoded by GGH.
- 5-formyl-THF [cytosol] + ATP [cytosol] + 0.00027778 prot_P49914 [extracellular] -> 5,10-methenyl-THF [cytosol] + ADP [cytosol] + Pi [cytosol]. (No1), encoded by MTHFS.
- 5,10-methenyl-THF [cytosol] + NADPH [cytosol] + 2.073e-06 prot_P11586 [extracellular] -> 5,10-methylene-THF [cytosol] + NADP+ [cytosol]. (No1), encoded by MTHFD1.
- 5,10-methylene-THF [cytosol] + 2 H+ [cytosol] + NADPH [cytosol] + 1.7361e-06 prot_P42898 [extracellular] -> 5-methyl-THF [cytosol] + NADP+ [cytosol]. (No1), encoded by MTHFR.
- 5,10-methylene-THF [cytosol] + 2 H+ [cytosol] + NADH [cytosol] + 1.7361e-06 prot_P42898 [extracellular] -> 5-methyl-THF [cytosol] + NAD+ [cytosol]. (No1), encoded by MTHFR.
- 5,10-methylene-THF [cytosol] + NADP+ [cytosol] + 2.7778e-05 prot_P11586 [extracellular] -> 5,10-methenyl-THF [cytosol] + NADPH [cytosol]. (reversible) (No1), encoded by MTHFD1.
- 5,10-methenyl-THF [cytosol] + NADH [cytosol] + 2.073e-06 prot_P11586 [extracellular] -> 5,10-methylene-THF [cytosol] + NAD+ [cytosol]. (No1), encoded by MTHFD1.
- 5,10-methylene-THF [cytosol] + NAD+ [cytosol] + 2.0425e-06 prot_P11586 [extracellular] -> 5,10-methenyl-THF [cytosol] + NADH [cytosol]. (reversible) (No1), encoded by MTHFD1.
- 5,10-methenyl-THF [cytosol] + H2O [cytosol] + 2.073e-06 prot_P11586 [extracellular] -> 10-formyl-THF [cytosol] + H+ [cytosol]. (reversible) (No1), encoded by MTHFD1.
- 10-formyl-THF [cytosol] + H+ [cytosol] + 2.073e-06 prot_P11586 [extracellular] -> 5,10-methenyl-THF [cytosol] + H2O [cytosol]. (No1), encoded by MTHFD1.
- 10-formyl-THF [cytosol] + 4 ATP [cytosol] + 4 glutamate [cytosol] + 0.00023742 prot_Q05932 [extracellular] -> 10-formyl-THF-glu(5) [cytosol] + 4 ADP [cytosol] + 4 H+ [cytosol] + 4 Pi [cytosol]. (No1), encoded by FPGS.
- 10-formyl-THF-glu(5) [cytosol] + ATP [cytosol] + glutamate [cytosol] + 0.00023742 prot_Q05932 [extracellular] -> 10-formyl-THF-glu(6) [cytosol] + ADP [cytosol] + H+ [cytosol] + Pi [cytosol]. (No1), encoded by FPGS.
- 10-formyl-THF-glu(6) [cytosol] + ATP [cytosol] + glutamate [cytosol] + 0.00023742 prot_Q05932 [extracellular] -> 10-formyl-THF-glu(7) [cytosol] + ADP [cytosol] + H+ [cytosol] + Pi [cytosol]. (No1), encoded by FPGS.
- formate [cytosol] + NAD+ [cytosol] + 0.00027778 prot_Q3SY69 [extracellular] -> CO2 [cytosol] + NADH [cytosol]. (No1), encoded by ALDH1L2.
- dihydrobiopterin [cytosol] + H+ [cytosol] + NADH [cytosol] + 9.9206e-07 prot_P09417 [extracellular] -> NAD+ [cytosol] + tetrahydrobiopterin [cytosol]. (No1), encoded by QDPR.
- NAD+ [cytosol] + tetrahydrobiopterin [cytosol] + 1.3889e-06 prot_P09417 [extracellular] -> dihydrobiopterin [cytosol] + H+ [cytosol] + NADH [cytosol]. (reversible) (No1), encoded by QDPR.
- dihydrofolate + H+ + NADH -> pmet_HMR_4332 in the cytosol. (arm), encoded by DHFR2 or DHFR.
- pmet_HMR_4332 [cytosol] + 5.4466e-06 prot_Q86XF0 [extracellular] -> NAD+ [cytosol] + THF [cytosol]. (No1), encoded by DHFR2.
- ATP [cytosol] + formate [cytosol] + THF [cytosol] + 4.5687e-05 prot_P11586 [extracellular] -> 10-formyl-THF [cytosol] + ADP [cytosol] + Pi [cytosol]. (No1), encoded by MTHFD1.
- 4 ATP [cytosol] + 4 glutamate [cytosol] + THF [cytosol] + 0.00023742 prot_Q05932 [extracellular] -> 4 ADP [cytosol] + 4 H+ [cytosol] + pentaglutamyl-folate(THF) [cytosol] + 4 Pi [cytosol]. (No1), encoded by FPGS.
- ATP [cytosol] + glutamate [cytosol] + pentaglutamyl-folate(THF) [cytosol] + 0.00023742 prot_Q05932 [extracellular] -> ADP [cytosol] + H+ [cytosol] + hexaglutamyl-folate(THF) [cytosol] + Pi [cytosol]. (No1), encoded by FPGS.
- ATP [cytosol] + glutamate [cytosol] + hexaglutamyl-folate(THF) [cytosol] + 0.00023742 prot_Q05932 [extracellular] -> ADP [cytosol] + H+ [cytosol] + heptaglutamyl-folate(THF) [cytosol] + Pi [cytosol]. (No1), encoded by FPGS.
- NAD+ + THF -> pmet_HMR_4332_REV in the cytosol. (reversible) (arm), encoded by DHFR2 or DHFR.
- 5.4466e-06 prot_Q86XF0 [extracellular] + pmet_HMR_4332_REV [cytosol] -> dihydrofolate [cytosol] + H+ [cytosol] + NADH [cytosol]. (reversible) (No1), encoded by DHFR2.
- dihydrofolate + H+ + NADPH -> pmet_HMR_4333 in the cytosol. (arm), encoded by DHFR2 or DHFR.
- 5.4466e-06 prot_Q86XF0 [extracellular] + pmet_HMR_4333 [cytosol] -> NADP+ [cytosol] + THF [cytosol]. (No1), encoded by DHFR2.
- NADP+ + THF -> pmet_HMR_4333_REV in the cytosol. (reversible) (arm), encoded by DHFR2 or DHFR.
- 5.4466e-06 prot_Q86XF0 [extracellular] + pmet_HMR_4333_REV [cytosol] -> dihydrofolate [cytosol] + H+ [cytosol] + NADPH [cytosol]. (reversible) (No1), encoded by DHFR2.
- 4 ATP [cytosol] + dihydrofolate [cytosol] + 4 glutamate [cytosol] + 0.00023742 prot_Q05932 [extracellular] -> 4 ADP [cytosol] + 4 H+ [cytosol] + pentaglutamyl-folate(DHF) [cytosol] + 4 Pi [cytosol]. (No1), encoded by FPGS.
- ATP [cytosol] + glutamate [cytosol] + pentaglutamyl-folate(DHF) [cytosol] + 0.00023742 prot_Q05932 [extracellular] -> ADP [cytosol] + H+ [cytosol] + hexaglutamyl-folate(DHF) [cytosol] + Pi [cytosol]. (No1), encoded by FPGS.
- ATP [cytosol] + glutamate [cytosol] + hexaglutamyl-folate(DHF) [cytosol] + 0.00023742 prot_Q05932 [extracellular] -> ADP [cytosol] + H+ [cytosol] + heptaglutamyl-folate(DHF) [cytosol] + Pi [cytosol]. (No1), encoded by FPGS.
- dihydrofolate + NAD+ -> pmet_HMR_4654_REV in the cytosol. (reversible) (arm), encoded by DHFR2 or DHFR.
- 5.4466e-06 prot_Q86XF0 [extracellular] + pmet_HMR_4654_REV [cytosol] -> folate [cytosol] + NADH [cytosol]. (reversible) (No1), encoded by DHFR2.
- folate + NADH -> pmet_HMR_4654 in the cytosol. (arm), encoded by DHFR2 or DHFR.
- 0.0002572 prot_Q86XF0 [extracellular] + pmet_HMR_4654 [cytosol] -> dihydrofolate [cytosol] + NAD+ [cytosol]. (No1), encoded by DHFR2.
- dihydrofolate + NADP+ -> pmet_HMR_4655_REV in the cytosol. (reversible) (arm), encoded by DHFR2 or DHFR.
- 5.4466e-06 prot_Q86XF0 [extracellular] + pmet_HMR_4655_REV [cytosol] -> folate [cytosol] + NADPH [cytosol]. (reversible) (No1), encoded by DHFR2.
- folate + NADPH -> pmet_HMR_4655 in the cytosol. (arm), encoded by DHFR2 or DHFR.
- 5.4466e-06 prot_Q86XF0 [extracellular] + pmet_HMR_4655 [cytosol] -> dihydrofolate [cytosol] + NADP+ [cytosol]. (No1), encoded by DHFR2.
- 5.4466e-06 prot_P00374 [extracellular] + pmet_HMR_4655 [cytosol] -> dihydrofolate [cytosol] + NADP+ [cytosol]. (No2), encoded by DHFR.
- 5.4466e-06 prot_P00374 [extracellular] + pmet_HMR_4655_REV [cytosol] -> folate [cytosol] + NADPH [cytosol]. (reversible) (No2), encoded by DHFR.
- 0.0002572 prot_P00374 [extracellular] + pmet_HMR_4654 [cytosol] -> dihydrofolate [cytosol] + NAD+ [cytosol]. (No2), encoded by DHFR.
- 5.4466e-06 prot_P00374 [extracellular] + pmet_HMR_4654_REV [cytosol] -> folate [cytosol] + NADH [cytosol]. (reversible) (No2), encoded by DHFR.
- 5.4466e-06 prot_P00374 [extracellular] + pmet_HMR_4333_REV [cytosol] -> dihydrofolate [cytosol] + H+ [cytosol] + NADPH [cytosol]. (reversible) (No2), encoded by DHFR.
- 5.4466e-06 prot_P00374 [extracellular] + pmet_HMR_4333 [cytosol] -> NADP+ [cytosol] + THF [cytosol]. (No2), encoded by DHFR.
- 5.4466e-06 prot_P00374 [extracellular] + pmet_HMR_4332_REV [cytosol] -> dihydrofolate [cytosol] + H+ [cytosol] + NADH [cytosol]. (reversible) (No2), encoded by DHFR.
- pmet_HMR_4332 [cytosol] + 5.4466e-06 prot_P00374 [extracellular] -> NAD+ [cytosol] + THF [cytosol]. (No2), encoded by DHFR.

Genes: QDPR, DHFR2, DHFR, MTHFD1, MTHFD2, MTHFD1L, MTHFD2L, MTHFR, DLD, GCSH, AMT, GLDC, MTHFS, FPGS, GGH, ALDH1L2